UDP-N-acetylmuramoyl-pentapeptide biosynthesis I (meso-diaminopimelate containing) in an organism or community that the file does not name
Subsystem of Rectum.out.p_ctg.gfa.seq.fa.len.linear.fa.bin.721 (ParkinsonLab/ChickenGIT_modeling), a genome-scale metabolic model of an organism or community that the file does not name. It holds 10 reactions and 8 genes.

1. glutamate racemase (rxn00193_c0), EC 5.1.1.3
   L-Glutamate <=> D-Glutamate  (cytosol)
   Genes: sequence_3_221345_220521

2. UDP-N-acetylmuramoyl-L-alanine:D-glutamate ligase(ADP-forming) (rxn02008_c0), EC 6.3.2.9
   ATP + D-Glutamate + UDP-N-acetylmuramoyl-L-alanine => ADP + Phosphate + H+ + UDP-N-acetylmuramoyl-L-alanyl-D-glutamate  (cytosol)

3. UDP-N-acetylmuramoyl-L-alanyl-D-glutamate:(L)-meso-2,6-diaminoheptanedioate gamma-ligase (ADP-forming) (rxn02011_c0), EC 6.3.2.13
   ATP + UDP-N-acetylmuramoyl-L-alanyl-D-glutamate + meso-2,6-Diaminopimelate => ADP + Phosphate + H+ + UDP-N-acetylmuramoyl-L-alanyl-D-gamma-glutamyl-meso-2-6-diaminopimelate  (cytosol)
   Genes: sequence_2_620975_622399

4. UDP-N-acetylmuramoyl-L-alanyl-D-glutamyl-meso-2,6-diaminoheptanedioate:D-alanyl-D-alanine ligase(ADP-forming) (rxn03164_c0), EC 6.3.2.10
   ATP + Ala-Ala + UDP-N-acetylmuramoyl-L-alanyl-D-gamma-glutamyl-meso-2-6-diaminopimelate => ADP + Phosphate + H+ + UDP-N-acetylmuramoyl-L-alanyl-D-glutamyl-6-carboxy-L-lysyl-D-alanyl- D-alanine  (cytosol)
   Genes: sequence_2_622437_623804

5. Phosphoenolpyruvate:UDP-N-acetyl-D-glucosamine 1-carboxyvinyl-transferase (rxn00461_c0), EC 2.5.1.7
   Phosphoenolpyruvate + UDP-N-acetylglucosamine => Phosphate + UDP-N-acetylglucosamine enolpyruvate  (cytosol)
   Genes: sequence_2_352723_353973 or sequence_2_627280_628539

6. UDP-N-acetylmuramate:NADP+ oxidoreductase (rxn02284_c0), EC 1.3.1.98, 1.1.1.158
   H+ + NADH + UDP-N-acetylglucosamine enolpyruvate => NAD + UDP-MurNAc  (cytosol)
   Genes: sequence_2_1219176_1218334

7. UDP-N-acetylmuramate:L-alanine ligase (ADP-forming) (rxn02286_c0), EC 6.3.2.8
   ATP + L-Alanine + UDP-MurNAc => ADP + Phosphate + H+ + UDP-N-acetylmuramoyl-L-alanine  (cytosol)
   Genes: sequence_2_1077915_1076575

8. UDP-N-acetylmuramate:NADP+ oxidoreductase (rxn02285_c0), EC 1.3.1.98, 1.1.1.158
   H+ + NADPH + UDP-N-acetylglucosamine enolpyruvate => NADP + UDP-MurNAc  (cytosol)
   Genes: sequence_2_1219176_1218334

9. D-AlanineD-Alanine ligase (ADP-forming) (rxn00851_c0), EC 6.3.2.4
   ATP + 2 D-Alanine => ADP + Phosphate + H+ + Ala-Ala  (cytosol)
   Genes: sequence_3_222435_221371

10. UDP-N-acetylmuramoyl-L-alanyl-D-glutamyl-L-lysine:alanyl-D-alanine ligase (ADP-forming) (rxn03140_c0), EC 6.3.2.10
   ATP + Ala-Ala + UDP-N-acetylmuramoyl-L-alanyl-D-glutamyl-L-lysine => ADP + Phosphate + H+ + UDP-N-acetylmuramoyl-L-alanyl-D-glutamyl-L-lysyl-D-alanyl-D-alanine  (cytosol)
   Genes: sequence_2_622437_623804

Genes: sequence_3_221345_220521, sequence_2_352723_353973, sequence_2_627280_628539, sequence_3_222435_221371, sequence_2_620975_622399, sequence_2_1219176_1218334, sequence_2_1077915_1076575, sequence_2_622437_623804